One subsystem of importModel (LabFisUFV/lista-GEM), a genome-scale metabolic model of Yarrowia lipolytica CLIB122: 23 reactions and 28 genes.

1. 4-aminobutyrate transaminase, EC 2.6.1.19
   2-oxoglutarate + gamma-aminobutyrate => L-glutamate + succinic semialdehyde  (cytoplasm)
   Genes: YALI0E18238g
   Note: Reaction included due to bidirectional BLAST with S. cerevisiae gene, added by getModelFromHomology

2. acetyl-CoA synthetase, EC 6.2.1.1
   acetate + ATP + coenzyme A => acetyl-CoA + AMP + diphosphate  (cytoplasm)
   Genes: YALI0F05962g
   Note: Reaction included due to bidirectional BLAST with S. cerevisiae gene, added by getModelFromHomology

3. acetyl-CoA C-acetyltransferase, EC 2.3.1.9
   2 acetyl-CoA => acetoacetyl-CoA + coenzyme A  (cytoplasm)
   Genes: YALI0B08536g or YALI0E11099g

4. acetyl-CoA carboxylase, reaction, EC 6.3.4.14
   acetyl-CoA + ATP + bicarbonate => ADP + H+ + malonyl-CoA + phosphate  (cytoplasm)
   Genes: YALI0E30591g and YALI0C11407g
   Note: Reaction included due to orthology and bidirectional BLAST with S. cerevisiae gene, added by getModelFromHomology

5. acetyl-CoA synthetase, EC 6.2.1.1
   acetate + ATP + coenzyme A => acetyl-CoA + AMP + diphosphate  (mitochondrion)
   Genes: YALI0F05962g
   Note: Reaction included due to bidirectional BLAST with S. cerevisiae gene, added by getModelFromHomology

6. acetyl-CoA C-acetyltransferase, EC 2.3.1.9
   2 acetyl-CoA => acetoacetyl-CoA + coenzyme A  (mitochondrion)
   Genes: YALI0B08536g or YALI0E11099g

7. acetyl-Coa carboxylase, EC 6.3.4.14, 6.4.1.2
   acetyl-CoA + ATP + bicarbonate => ADP + H+ + phosphate + malonyl-CoA  (mitochondrion)
   Genes: YALI0C11407g
   Note: Reaction included due to bidirectional BLAST with S. cerevisiae gene, added by getModelFromHomology

8. acetyl-CoA synthetase nuclear, EC 6.2.1.1
   ATP + coenzyme A + acetate => acetyl-CoA + AMP + diphosphate  (nucleus)
   Genes: YALI0F05962g
   Note: Reaction included due to bidirectional BLAST with S. cerevisiae gene, added by getModelFromHomology

9. aconitase, EC 4.2.1.79
   2-methylcitrate <=> (2S,3R)-3-hydroxybutane-1,2,3-tricarboxylic acid  (mitochondrion)
   Genes: YALI0F02497g
   Note: Reaction included due to orthology and bidirectional BLAST with S. cerevisiae gene, added by getModelFromHomology

10. glycine cleavage system, EC 1.4.4.2, 1.8.1.4, 2.1.2.10
   L-glycine + NAD + THF => 5,10-methylenetetrahydrofolate + ammonium + carbon dioxide + NADH  (mitochondrion)
   Genes: YALI0E00242g and YALI0F02849g and YALI0D20768g and YALI0A09856g
   Note: Reaction included due to orthology and bidirectional BLAST with S. cerevisiae gene, added by getModelFromHomology, manual curated grRules

11. itaconate-CoA ligase (ADP-forming), EC 6.2.1.5
   ATP + coenzyme A + itaconate <=> ADP + itaconyl-CoA + phosphate  (mitochondrion)
   Genes: YALI0D04741g and YALI0E24013g
   Note: Reaction included due to orthology and bidirectional BLAST with S. cerevisiae gene, added by getModelFromHomology

12. L-lactaldehyde:NADP+ 1-oxidoreductase, EC 1.1.1.-, 1.1.1.21, 1.1.1.265, 1.1.1.283
   H+ + methylglyoxal + NADPH => (S)-lactaldehyde + NADP(+)  (cytoplasm)
   Genes: YALI0B08052g or YALI0C20251g or YALI0D07062g or YALI0D07634g or YALI0D08778g or YALI0D11616g or YALI0D12386g or YALI0F09097g or YALI0F24937g

13. pyruvate dehydrogenase, EC 1.2.4.1, 1.8.1.4, 2.3.1.12
   coenzyme A + NAD + pyruvate => acetyl-CoA + carbon dioxide + NADH  (mitochondrion)
   Genes: YALI0E27005g and YALI0F20702g and YALI0D20768g and YALI0B09845g and YALI0D23683g
   Note: Reaction included due to orthology and bidirectional BLAST with S. cerevisiae gene, added by getModelFromHomology, manual curated grRules

14. tetrahydrofolate aminomethyltransferase, EC 1.4.4.2, 1.8.1.4, 2.1.2.10
   5,10-methenyl-THF + H2O => 5-formyltetrahydrofolic acid + H+  (mitochondrion)
   Genes: YALI0E00242g and YALI0F02849g and YALI0D20768g and YALI0A09856g
   Note: Reaction included due to orthology and bidirectional BLAST with S. cerevisiae gene, added by getModelFromHomology, manual curated grRules

15. glycine-cleavage complex (lipoamide), EC 1.4.4.2, 1.8.1.4, 2.1.2.10
   H+ + L-glycine + lipoamide => carbon dioxide + S(8)-aminomethyldihydrolipoamide  (mitochondrion)
   Genes: YALI0E00242g and YALI0F02849g and YALI0D20768g and YALI0A09856g
   Note: Reaction included due to orthology and bidirectional BLAST with S. cerevisiae gene, added by getModelFromHomology, manual curated grRules

16. glycine-cleavage system (lipoamide), EC 1.4.4.2, 1.8.1.4, 2.1.2.10
   S(8)-aminomethyldihydrolipoamide + THF => 5,10-methylenetetrahydrofolate + ammonium + dihydrolipoamide  (mitochondrion)
   Genes: YALI0E00242g and YALI0F02849g and YALI0D20768g and YALI0A09856g
   Note: Reaction included due to orthology and bidirectional BLAST with S. cerevisiae gene, added by getModelFromHomology, manual curated grRules

17. glycine-cleavage complex (lipoamide), EC 1.2.4.2, 1.4.4.2, 1.8.1.4, 2.1.2.10, 2.3.1.61
   dihydrolipoamide + NAD => H+ + lipoamide + NADH  (mitochondrion)
   Genes: YALI0E00242g and YALI0F02849g and YALI0D20768g and YALI0A09856g
   Note: Reaction included due to orthology and bidirectional BLAST with S. cerevisiae gene, added by getModelFromHomology, manual curated grRules

18. oxoglutarate dehydrogenase (lipoamide), EC 1.2.4.2, 1.8.1.4, 2.3.1.61
   2-oxoglutarate + H+ + lipoamide => carbon dioxide + S(8)-succinyldihydrolipoamide  (mitochondrion)
   Genes: YALI0E16929g and YALI0D20768g and YALI0E33517g
   Note: Reaction included due to bidirectional BLAST with S. cerevisiae gene, added by getModelFromHomology

19. oxoglutarate dehydrogenase (dihydrolipoamide S-succinyltransferase), EC 1.2.4.2, 1.8.1.4, 2.3.1.61
   coenzyme A + S(8)-succinyldihydrolipoamide => dihydrolipoamide + succinyl-CoA  (mitochondrion)
   Genes: YALI0E16929g and YALI0D20768g and YALI0E33517g
   Note: Reaction included due to bidirectional BLAST with S. cerevisiae gene, added by getModelFromHomology

20. succinate-CoA ligase (ADP-forming), EC 6.2.1.5
   ADP + phosphate + succinyl-CoA => ATP + coenzyme A + succinate  (mitochondrion)
   Genes: YALI0D04741g and YALI0E24013g
   Note: Reaction included due to orthology and bidirectional BLAST with S. cerevisiae gene, added by getModelFromHomology

21. glycine-cleavage complex (lipoylprotein), EC 1.4.4.2, 1.8.1.4, 2.1.2.10
   H+ + L-glycine + lipoylprotein => carbon dioxide + S(8)-aminomethyldihydrolipoylprotein  (mitochondrion)
   Genes: YALI0E00242g and YALI0F02849g and YALI0D20768g and YALI0A09856g
   Note: Reaction included due to orthology and bidirectional BLAST with S. cerevisiae gene, added by getModelFromHomology, manual curated grRules

22. glycine-cleavage complex (lipoylprotein), EC 1.4.4.2, 1.8.1.4, 2.1.2.10
   S(8)-aminomethyldihydrolipoylprotein + THF => 5,10-methylenetetrahydrofolate + ammonium + dihydrolipoylprotein  (mitochondrion)
   Genes: YALI0E00242g and YALI0F02849g and YALI0D20768g and YALI0A09856g
   Note: Reaction included due to orthology and bidirectional BLAST with S. cerevisiae gene, added by getModelFromHomology, manual curated grRules

23. glycine-cleavage complex (lipoylprotein), EC 1.4.4.2, 1.8.1.4, 2.1.2.10
   dihydrolipoylprotein + NAD => H+ + lipoylprotein + NADH  (mitochondrion)
   Genes: YALI0E00242g and YALI0F02849g and YALI0D20768g and YALI0A09856g
   Note: Reaction included due to orthology and bidirectional BLAST with S. cerevisiae gene, added by getModelFromHomology, manual curated grRules

Genes: YALI0E18238g, YALI0B08536g, YALI0E11099g, YALI0C11407g, YALI0E30591g, YALI0F05962g, YALI0F02497g, YALI0E00242g, YALI0F02849g, YALI0D20768g, YALI0A09856g, YALI0D04741g, YALI0E24013g, YALI0B08052g, YALI0C20251g, YALI0D07062g, YALI0D07634g, YALI0D08778g, YALI0D11616g, YALI0D12386g, YALI0F09097g, YALI0F24937g, YALI0E16929g, YALI0E33517g, YALI0E27005g, YALI0F20702g, YALI0B09845g, YALI0D23683g

Subsystem: Propanoate metabolism